106588.0 (lanl/friendlyNets): genome-scale metabolic model of Pseudoflavonifractor capillosus
File 106588.0.xml in the GitHub repository lanl/friendlyNets.

The model has 968 reactions, 957 metabolites and 632 genes. Metabolites by compartment: cytosol 882, extracellular space 75.
The model file names no subsystems; reactions are grouped by the subsystem or pathway that their identifiers have in BiGG, VMH, KEGG or MetaCyc, so a group may be only a fragment of its pathway.

Subsystems (reactions, genes):
- Reactions with no subsystem: 221, 184
- Transport: 84, 97
- Exchange and demand reactions: 78, 0
- Purine metabolism: 59, 38
- Pyrimidine metabolism: 50, 36
- Porphyrin and chlorophyll metabolism: 30, 18
- Fatty acid biosynthesis: 24, 10
- Phenylalanine, tyrosine and tryptophan biosynthesis: 19, 16
- Glycine, serine and threonine metabolism: 18, 25
- Arginine and proline metabolism: 17, 21
- Glycolysis / Gluconeogenesis: 15, 23
- Alanine, aspartate and glutamate metabolism: 15, 30
- Nicotinate and nicotinamide metabolism: 14, 8
- Terpenoid backbone biosynthesis: 14, 8
- Lysine biosynthesis: 13, 10
- Cysteine and methionine metabolism: 12, 19
- Pantothenate and CoA biosynthesis: 12, 7
- Amino sugar and nucleotide sugar metabolism: 12, 14
- Fatty acid elongation: 12, 2
- Histidine metabolism: 11, 11
- Pentose phosphate pathway: 11, 12
- Ubiquinone and other terpenoid-quinone biosynthesis: 11, 10
- Valine, leucine and isoleucine biosynthesis: 10, 11
- biotin biosynthesis I: 10, 4
- One carbon pool by folate: 9, 8
- Fatty Acid Degradation: 9, 3
- Pentose and glucuronate interconversions: 8, 8
- Thiamine metabolism: 8, 7
- Starch and sucrose metabolism: 8, 7
- Peptidoglycan biosynthesis: 7, 5
- Galactose metabolism: 7, 9
- Glyoxylate and dicarboxylate metabolism: 6, 7
- Vitamin B6 metabolism: 6, 4
- Valine, leucine and isoleucine degradation: 6, 3
- Pyruvate metabolism: 6, 6
- Biotin metabolism: 6, 1
- Glycerophospholipid metabolism: 5, 2
- Methane metabolism: 4, 6
- Propanoate metabolism: 4, 7
- Glycerolipid metabolism: 4, 6
- Phenylalanine metabolism: 3, 15
- Carbon fixation in photosynthetic organisms: 3, 5
- Streptomycin biosynthesis: 3, 4
- Butanoate metabolism: 3, 4
- D-Glutamine and D-glutamate metabolism: 3, 3
- Sulfur metabolism: 3, 2
- superpathway of chorismate metabolism: 3, 0
- ubiquinol-8 biosynthesis (eukaryotic): 3, 0
- glycine biosynthesis II: 3, 0
- Benzoate degradation: 2, 4
- Lysine degradation: 2, 1
- Taurine and hypotaurine metabolism: 2, 2
- Inositol phosphate metabolism: 2, 2
- Citrate cycle (TCA cycle): 2, 3
- Folate biosynthesis: 2, 3
- Phosphonate and phosphinate metabolism: 2, 2
- Riboflavin metabolism: 2, 1
- Aminobenzoate degradation: 2, 4
- Fructose and mannose metabolism: 2, 2
- Glutathione metabolism: 2, 3
- ATP biosynthesis: 2, 7
- adenosylcobalamin biosynthesis II (aerobic): 2, 2
- D-Alanine metabolism: 2, 8
- long-chain fatty acid activation: 2, 1
- Tryptophan metabolism: 2, 2
- L-methionine biosynthesis I: 2, 0
- sulfide oxidation III (persulfide dioxygenase): 2, 0
- (aminomethyl)phosphonate degradation: 1, 1
- poly(ribitol phosphate) wall teichoic acid biosynthesis I (B. subtilis): 1, 1
- Cyanoamino acid metabolism: 1, 1
- L-lysine biosynthesis I: 1, 1
- citrate lyase activation: 1, 1
- superoxide radicals degradation: 1, 1
- rubber biosynthesis: 1, 2
- glycerol degradation V: 1, 3
- Tyrosine metabolism: 1, 2
- superpathway of methylglyoxal degradation: 1, 1
- ophiobolin F biosynthesis: 1, 1
- enterobacterial common antigen biosynthesis: 1, 1
- Styrene degradation: 1, 2
- beta-Alanine metabolism: 1, 1
- Lipopolysaccharide biosynthesis: 1, 2
- 9-decynoate biosynthesis: 1, 2
- sedoheptulose bisphosphate bypass: 1, 3
- thiamine diphosphate biosynthesis I (E. coli): 1, 2
- base-degraded thiamine salvage: 1, 1
- cytidylyl molybdenum cofactor biosynthesis: 1, 1
- S-methyl-5'-thioadenosine degradation III: 1, 1
- methylerythritol phosphate pathway I: 1, 1
- glycogen degradation I: 1, 1
- Nitrogen metabolism: 1, 0
- L-lysine degradation VII: 1, 0
- Synthesis and degradation of ketone bodies: 1, 0
- pyridoxal 5'-phosphate biosynthesis II: 1, 0
- mixed acid fermentation: 1, 0
- L-cysteine degradation II: 1, 0
- sulfur oxidation II (Fe+3-dependent): 1, 0

Biomass reaction biomass: 0.00719528 Siroheme + 0.00719528 Mn2+ + 0.00309563 glycerol teichoic acid (n=45), linked, unsubstituted + 0.0251172 Phosphatidylglycerol dioctadecanoyl + 0.00719528 Sulfate + 0.00309563 Stearoyllipoteichoic acid (n=24), linked, glucose substituted + 0.0251172 phosphatidylethanolamine dioctadecanoyl + 0.00719528 Heme + 0.0251172 Stearoylcardiolipin (B. subtilis) + 0.00309563 glycerol teichoic acid (n=45), linked, D-ala substituted + 0.00309563 tcam + 0.00719528 Ca2+ + 0.00719528 Zn2+ + 0.00309563 Stearoyllipoteichoic acid (n=24), linked, D-alanine substituted + 0.00719528 Cl- + 0.00309563 glycerol teichoic acid (n=45), linked, glucose substituted + 0.00719528 2-Demethylmenaquinone 8 + 0.0116907 dGTP + 0.00719528 S-Adenosyl-L-methionine + 0.409331 Glycine + 0.176189 L-Phenylalanine + RNA transcription + Protein biosynthesis + 0.161028 L-Proline + 0.00719528 Calomide + 0.00719528 Tetrahydrofolate + 0.00719528 FAD + 0.0544956 L-Tryptophan + 0.0151845 TTP + 0.0424026 GTP + 0.11104 L-Tyrosine + 0.186842 L-Threonine + 0.00309563 Stearoyllipoteichoic acid (n=24), linked, unsubstituted + 0.267561 L-Alanine + 0.0261242 CTP + 0.261005 L-Glutamine + 41.2914 ATP + 0.00719528 NADP + 0.056954 L-Cysteine + 0.00719528 Fe2+ + 0.00719528 BIOT + 0.193398 L-Arginine + 0.00719528 Putrescine + 0.34746 L-Leucine + 0.00719528 UDP-N-acetylglucosamine + 0.00719528 CoA + 0.00719528 ACP + 0.00719528 Spermidine + 0.00309563 Stearoyllipoteichoic acid (n=24), linked, N-acetyl-D-glucosamine + 0.148326 L-Aspartate + 0.00719528 TPP + 0.00719528 Mg + 0.00309563 Bactoprenyl diphosphate + 0.00719528 NAD + DNA replication + 0.261005 L-Glutamate + 0.00309563 Peptidoglycan polymer (n subunits) + 0.0151845 dATP + 0.00719528 FMN + 0.00719528 K+ + 0.216753 L-Serine + 0.00719528 GSH + 0.00719528 Menaquinone 8 + 0.307716 L-Valine + 0.148326 L-Asparagine + 41.257 H+ + 0.0819482 L-Histidine + 0.113498 L-Methionine + 0.0116907 dCTP + 0.00719528 Riboflavin + 0.270429 L-Isoleucine + 0.0282247 UTP + 0.00719528 5-Methyltetrahydrofolate + 0.00719528 fe3 + 0.323695 L-Lysine + 0.00719528 10-Formyltetrahydrofolate + 0.00719528 Ubiquinone-8 + 0.00719528 Co2+ + 0.00719528 Cu2+ + 0.00719528 Pyridoxal phosphate => 0.00719528 apo-ACP + Biomass + 0.00719528 Cobinamide + 41.2498 Phosphate + 0.00719528 Dimethylbenzimidazole + 41.257 ADP + 0.0123825 Peptidoglycan polymer (n-1 subunits) + 45.354 H2O + 0.184897 PPi